AGORA2 Bacillus cereus BDRD ST24: NAD metabolism
Organism: Bacillus cereus BDRD ST24
18 reactions and 30 genes.

- L-aspartate + H2O + O2 -> Hydrogen peroxide + Ammonium + Oxaloacetate in the cytosol. L-aspartate oxidase (EC 1.4.3.16), encoded by BCERE0012_RS21660 or WP_001138533.1. MetaNetX MNXR81763.
- L-aspartate + Fumarate -> H+ + Iminoaspartate + Succinate in the cytosol. L-aspartate oxidase (EC 1.4.3.16), no gene assigned.
- Dihydroxyacetone phosphate + Iminoaspartate -> 2 H2O + phosphate + quinolinate(2-) in the cytosol. quinolinate synthase (EC 4.1.99.-), encoded by 526974.3.5091.peg. MetaNetX MNXR84092.
- 2 H+ + 5-Phospho-alpha-D-ribose 1-diphosphate + quinolinate(2-) -> CO2 + Nicotinate D-ribonucleotide + Diphosphate in the cytosol. Nicotinate-Nucleotide Diphosphorylase (Carboxylating) (EC 2.4.2.19), encoded by 526974.3.5090.peg. Rhea 12736; KEGG R03348; MetaNetX MNXR101980.
- ATP + H+ + Nicotinate D-ribonucleotide -> Deamino-NAD+ + Diphosphate in the cytosol. Nicotinate-Nucleotide Adenylyltransferase (EC 2.7.7.1, 2.7.7.18), encoded by 526974.3.4979.peg. Rhea 22863; KEGG R03005; MetaNetX MNXR101978.
- ATP + Deamino-NAD+ + Ammonium -> AMP + H+ + NAD+ + Diphosphate in the cytosol. NAD synthase (nh3) (EC 6.3.1.5, 6.3.5.1), encoded by 526974.3.2486.peg. Rhea 21191; KEGG R00189; MetaNetX MNXR101897.
- 5,6-Dimethylbenzimidazole + Nicotinate D-ribonucleotide -> N1-(5-Phospho-alpha-D-ribosyl)-5,6-dimethylbenzimidazole + H+ + Nicotinate in the cytosol. Nicotinate-nucleotide dimethylbenzimidazole phosphoribosyltransferase (EC 2.4.2.21), no gene assigned. MetaNetX MNXR3837.
- H+ + Nicotinate + 5-Phospho-alpha-D-ribose 1-diphosphate -> Nicotinate D-ribonucleotide + Diphosphate in the cytosol. NAPRTase (EC 2.4.2.11), encoded by WP_000658370.1 or WP_000150184.1 or BCERE0012_RS02780 or BCERE0012_RS22565. MetaNetX MNXR101910.
- H2O + Nicotinate D-ribonucleotide -> Nicotinate D-ribonucleoside + phosphate in the cytosol. Nicotinate D-Ribonucleotide Phosphohydrolase (EC 3.1.3.-, 3.1.3.5), encoded by BCERE0012_RS19625 or BCERE0012_RS15030. Rhea 30938; KEGG R03346; MetaNetX MNXR102027.
- H+ + Nicotinate + alpha-D-Ribose 1-phosphate <-> Nicotinate D-ribonucleoside + phosphate in the cytosol. nucleotide phosphatase (EC 2.4.2.1), encoded by (BCERE0012_RS07025 or BCERE0012_RS23715 or BCERE0012_RS19555) or (WP_001078446.1 or WP_000110703.1). MetaNetX MNXR3856.
- H2O + NMN <-> Ammonium + Nicotinate D-ribonucleotide in the cytosol. Nicotinamide-D-Ribonucleotide Amidohydrolase (EC 3.5.1.42), encoded by BCERE0012_RS16145 or WP_000346251.1 or BCERE0012_RS12750 or WP_000683948.1 or BCERE0012_RS14485 or WP_000768747.1. MetaNetX MNXR83456.
- L-aspartate + O2 -> Hydrogen peroxide + H+ + Iminoaspartate in the cytosol. L-aspartate oxidase (EC 1.4.3.16), encoded by 526974.3.5089.peg. MetaNetX MNXR81767.
- ATP + NAD+ -> ADP + H+ + NADP+ in the cytosol. NAD Kinase (EC 2.7.1.23), encoded by BCERE0012_RS05640. Rhea 18632; KEGG R00104; MetaNetX MNXR101882.
- dTTP + NAD+ -> dTDP + H+ + NADP+ in the cytosol. NAD kinase (dTTP) (EC 2.7.1.23), encoded by BCERE0012_RS05640. MetaNetX MNXR94325.
- ATP + H+ + NMN -> NAD+ + Diphosphate in the cytosol. nicotinamide-nucleotide adenylyltransferase (EC 2.7.7.1, 2.7.7.18), encoded by (BCERE0012_RS20540 or WP_000767075.1) or BCERE0012_RS21085. Rhea 21363; KEGG R00137; MetaNetX MNXR95841.
- ADP + H+ + NMN -> ATP + N-Ribosylnicotinamide in the cytosol. NMN phosphatase (EC 3.1.3.2), encoded by BCERE0012_RS18485. MetaNetX MNXR4644.
- phosphate + N-Ribosylnicotinamide <-> H+ + Nicotinamide + alpha-D-Ribose 1-phosphate in the cytosol. Purine-Nucleoside Phosphorylase (EC 2.4.2.-, 2.4.2.1), encoded by (BCERE0012_RS07025 or BCERE0012_RS23715 or BCERE0012_RS19555) or BCERE0012_RS19555 or (WP_001078446.1 or WP_000110703.1). KEGG R02294; MetaNetX MNXR103048.
- H2O + Nicotinamide -> Nicotinate + Ammonium in the cytosol. nicotinamidase (EC 3.5.1.19), encoded by BCERE0012_RS10565. MetaNetX MNXR83458.